712118.0 (lanl/friendlyNets), a genome-scale metabolic model of Actinomyces sp. oral taxon 172: subsystems with one or two reactions
The model file names no subsystems; reactions are grouped by the subsystem or pathway that their identifiers have in BiGG, VMH, KEGG or MetaCyc, so a group may be only a fragment of its pathway.

1. S-ribosylhomocysteine lyase, EC 4.4.1.21
   S-Ribosylhomocysteine → Homocysteine + 4-5-dihydroxy-2-3-pentanedione  (cytosol)
   Genes: ERH24238.1
Subsystem: S-adenosyl-L-methionine cycle I

1. 5-Amino-2-oxopentanoate:2-oxoglutarate aminotransferase, EC 2.6.1.9
   2-Oxoglutarate + L-histidinol-phosphate ⇌ imidazole acetol-phosphate + L-Glutamate  (cytosol)
   Genes: ERH24484.1
2. N-(5'-Phospho-D-ribosylformimino)-5-amino-1- (5''-phospho-D-ribosyl)-4-imidazolecarboxamide ketol-isomerase, EC 5.3.1.16
   phosphoribosylformiminoaicar-phosphate + H+ ⇌ phosphoribulosylformimino-AICAR-phosphate  (cytosol)
   Genes: ERH23096.1
Subsystem: Histidine metabolism

1. sn-glycerol 3-phosphate:ubiquinone-8 oxidoreductase, EC 1.1.5.3, 1.1.99.5
   Glycerol-3-phosphate + Ubiquinone-8 → Glycerone-phosphate + Ubiquinol-8  (cytosol)
   Genes: (ERH20949.1 and ERH20950.1) or ERH20951.1
2. anaerobic glycerol-3-phosphate dehydrogenase, EC 1.1.5.3, 1.1.99.5
   Glycerol-3-phosphate + 2-Demethylmenaquinone 8 → Glycerone-phosphate + 2-Demethylmenaquinol 8  (cytosol)
   Genes: ERH20949.1 and ERH20950.1
Subsystem: glycerol-3-phosphate to cytochrome bo oxidase electron transfer

1. diphosphate phosphohydrolase, EC 3.6.1.1
   H2O + PPi → 2 Phosphate + H+  (cytosol)
   Genes: ERH23927.1
Subsystem: (aminomethyl)phosphonate degradation

1. D-arabinose aldose-ketose-isomerase, EC 5.3.1.3
   D-Arabinose ⇌ D-Ribulose  (cytosol)
   Genes: ERH23427.1
Subsystem: D-arabinose degradation II

1. ATP:acetate phosphotransferase, EC 2.7.2.1, 2.7.2.15
   ATP + Acetate ⇌ Acetylphosphate + ADP  (cytosol)
   Genes: ERH33054.1
2. acetyl-CoA:phosphate acetyltransferase, EC 2.3.1.8
   Phosphate + Acetyl-CoA ⇌ CoA + Acetylphosphate  (cytosol)
   Genes: ERH33055.1 or ERH24076.1
Subsystem: Taurine and hypotaurine metabolism

1. acetaldehyde:NAD+ oxidoreductase (CoA-acetylating), EC 1.2.1.10
   Acetaldehyde + NAD + CoA ⇌ NADH + Acetyl-CoA + H+  (cytosol)
   Genes: ERH31233.1
2. L-Phenylalanine:2-oxoglutarate aminotransferase, EC 2.6.1.1, 2.6.1.5, 2.6.1.57
   2-Oxoglutarate + L-Phenylalanine ⇌ L-Glutamate + Phenylpyruvate  (cytosol)
   Genes: ERH24484.1 or ERH23371.1
Subsystem: Phenylalanine metabolism

1. ATP:5-dehydro-2-deoxy-D-gluconate 6-phosphotransferase, EC 2.7.1.92
   5-Dehydro-2-deoxy-D-gluconate + ATP → DKHP + ADP + H+  (cytosol)
   Genes: ERH23885.1
Subsystem: Inositol phosphate metabolism

1. 2-dehydro-D-gluconate:NADP+ 2-oxidoreductase, EC 1.1.1.274
   2-Dehydro-D-gluconate + NADP ⇌ 2,5-diketo-D-gluconate + NADPH + H+  (cytosol)
   Genes: ERH30698.1
Subsystem: ketogluconate metabolism

1. L-Aspartate-4-semialdehyde hydro-lyase (adding pyruvate and cyclizing), EC 4.2.1.52
   L-Aspartate4-semialdehyde + Pyruvate → Dihydrodipicolinate + 2 H2O + H+  (cytosol)
   Genes: ERH30599.1
Subsystem: L-lysine biosynthesis I

1. glycerol transport in/out via diffusion reversible
   Glycerol [cytosol] ⇌ Glycerol [extracellular space]
   Genes: ERH30426.1
Subsystem: glycerol degradation I

1. ATP:riboflavin 5'-phosphotransferase, EC 2.7.1.26
   Riboflavin + ATP → FMN + ADP + H+  (cytosol)
   Genes: ERH30592.1
2. ATP:FMN adenylyltransferase, EC 2.7.7.2
   ATP + FMN → PPi + FAD  (cytosol)
   Genes: ERH30592.1
Subsystem: Riboflavin metabolism

1. Sedoheptulose 1,7-bisphosphate D-glyceraldehyde-3-phosphate-lyase, EC 4.1.2.-, 4.1.2.13
   Sedoheptulose 1,7-bisphosphate ⇌ D-Erythrose4-phosphate + Glycerone-phosphate  (cytosol)
   Genes: ERH24836.1
2. D-Fructose 6-phosphate:D-glyceraldehyde-3-phosphate glycolaldehyde transferase, EC 2.2.1.1
   D-fructose-6-phosphate + Glyceraldehyde3-phosphate ⇌ D-Xylulose5-phosphate + D-Erythrose4-phosphate  (cytosol)
   Genes: ERH32185.1
Subsystem: Carbon fixation in photosynthetic organisms

1. ATP:lipoate adenylyltransferase, EC 2.7.7.63
   Lipoate + ATP → Lipoyl-AMP + PPi  (cytosol)
   Genes: ERH24222.1
2. ATP:lipoate adenylyltransferase, EC 2.7.7.63
   (R)-Lipoic acid + ATP → PPi + Lipoyl-AMP  (cytosol)
   Genes: ERH24222.1
Subsystem: Lipoic acid metabolism

1. Superoxide:superoxide oxidoreductase, EC 1.15.1.1
   H2O2 + O2 → 2 O2- + 2 H+  (cytosol)
   Genes: ERH26031.1
Subsystem: superoxide radicals degradation

1. D-fructose-1,6-bisphosphate D-glyceraldehyde-3-phosphate-lyase (glycerone-phosphate-forming), EC 4.1.2.13
   D-fructose-1,6-bisphosphate ⇌ Glycerone-phosphate + Glyceraldehyde3-phosphate  (cytosol)
   Genes: ERH24836.1
Subsystem: Methane metabolism

1. L-Proline:tRNA(Pro) ligase (AMP-forming), EC 6.1.1.15
   tRNA(Pro) + ATP + L-Proline → L-Prolyl-tRNA(Pro) + PPi + AMP + 2 H+  (cytosol)
   Genes: ERH33117.1
Subsystem: Aminoacyl-tRNA biosynthesis

1. Phosphoenolpyruvate:glycerone phosphotransferase, EC 2.7.1.121
   Glycerone + Phosphoenolpyruvate ⇌ Pyruvate + Glycerone-phosphate  (cytosol)
   Genes: ERH29493.1 or ERH24773.1 or ERH24773.1 or ERH24773.1 or ERH24772.1 or ERH29494.1 or ERH32407.1
Subsystem: glycerol degradation V

1. L-cysteinylglycine dipeptidase, EC 3.4.11.1, 3.4.11.2, 3.4.11.23
   H2O + Cys-Gly ⇌ Glycine + L-Cysteine  (cytosol)
   Genes: ERH20947.1 or ERH32201.1 or ERH32803.1 or ERH33098.1 or ERH33144.1
Subsystem: Glutathione metabolism

1. rxn11040, EC 1.1.1.343, 1.1.1.44
   6-Phospho-D-gluconate + NAD → NADH + CO2 + D-Ribulose5-phosphate  (cytosol)
   Genes: ERH26230.1
Subsystem: heterolactic fermentation

1. F(1)-ATPase, EC 3.6.3.14, 7.1.2.2
   ADP [cytosol] + Phosphate [cytosol] + 4 H+ [extracellular space] ⇌ H2O [cytosol] + ATP [cytosol] + 3 H+ [cytosol]
   Genes: ERH33267.1 or ERH33265.1 or ERH33266.1 or (ERH33268.1 and ERH33271.1 and ERH33270.1 and ERH33272.1 and ERH33269.1)
2. coupling factors (F0, F1 and CF1), EC 3.6.3.14, 7.1.2.2
   ADP [cytosol] + Phosphate [cytosol] + 4 H+ [extracellular space] → H2O [cytosol] + ATP [cytosol] + 3 H+ [cytosol]
Subsystem: ATP biosynthesis

1. 4-fumarylacetoacetate fumarylhydrolase, EC 3.7.1.2
   Acetoacetate + H+ + Fumarate ⇌ Fumarylacetoacetate + H2O  (cytosol)
   Genes: ERH29692.1
Subsystem: Tyrosine metabolism

1. alanine racemase, EC 5.1.1.1
   L-Alanine ⇌ D-Alanine  (cytosol)
   Genes: ERH32103.1
2. D-AlanineD-Alanine ligase (ADP-forming), EC 6.3.2.4
   ATP + 2 D-Alanine → ADP + Phosphate + H+ + Ala-Ala  (cytosol)
   Genes: ERH26471.1 or ERH31231.1
Subsystem: D-Alanine metabolism

1. Acetoacetate:CoA ligase (AMP-forming), EC 6.2.1.16
   ATP + CoA + Acetoacetate → Acetoacetyl-CoA + PPi + AMP + H+  (cytosol)
   Genes: ERH28881.1 or ERH28882.1 or ERH26251.1 or ERH29657.1 or ERH33106.1 or ERH30622.1
Subsystem: Butanoate metabolism

1. dihydronicotinamide adenine dinucleotide-coenzyme Q reductase, EC 1.6.5.2, 1.6.5.3, 1.6.5.9
   NADH + H+ + Ubiquinone-8 → NAD + Ubiquinol-8  (cytosol)
   Genes: ERH33107.1
2. fumarate reductase complex (i.e. FRD, involved in anaerobic respiration, repressed in aerobic respiration), EC 1.3.5.1, 1.3.99.1
   Succinate + Ubiquinone-8 ⇌ Fumarate + Ubiquinol-8  (cytosol)
   Genes: ERH32097.1 or ERH32098.1 or ERH32099.1
Subsystem: aerobic respiration I (cytochrome c)

1. 10-Formyltetrahydrofolate amidohydrolase, EC 3.5.1.10
   H2O + 10-Formyltetrahydrofolate → Formate + H+ + Tetrahydrofolate  (cytosol)
   Genes: ERH32317.1
2. 2-Phosphoglycolate phosphohydrolase, EC 3.1.3.18
   2-Phosphoglycolate + H2O → Glycolate + Phosphate  (cytosol)
   Genes: ERH21239.1
Subsystem: Glyoxylate and dicarboxylate metabolism

1. acetyl-CoA:acetoin O-acetyltransferase, EC 2.3.1.190
   ACTN + NAD + CoA ⇌ NADH + Acetyl-CoA + H+ + Acetaldehyde  (cytosol)
   Genes: ERH26367.1 or ERH26367.1
Subsystem: acetoin degradation

1. geranylgeranyl-diphosphate:isopentenyl-diphosphate transtransferase, EC 2.5.1.81
   Isopentenyldiphosphate + Geranylgeranyl diphosphate → pendp + PPi + H+  (cytosol)
   Genes: ERH24383.1
Subsystem: ophiobolin F biosynthesis

1. UDP-N-acetyl-D-glucosamine:undecaprenyl-phosphate N-acetyl-D-glucosamine phosphotransferase, EC 2.7.8.33
   UDP-N-acetylglucosamine + Undecaprenylphosphate ⇌ Undecaprenyl diphospho N-acetyl-glucosamine + UMP  (cytosol)
   Genes: ERH33263.1
Subsystem: enterobacterial common antigen biosynthesis

1. ATP:glycerol 3-phosphotransferase, EC 2.7.1.30
   ATP + Glycerol → ADP + H+ + Glycerol-3-phosphate  (cytosol)
   Genes: ERH30425.1
2. Glycerol:NAD+ oxidoreductase, EC 1.1.1.-, 1.1.1.1, 1.1.1.21
   NAD + Glycerol ⇌ NADH + H+ + D-Glyceraldehyde  (cytosol)
   Genes: ERH31233.1
Subsystem: Glycerolipid metabolism

1. L-aspartate 1-carboxy-lyase (beta-alanine-forming), EC 4.1.1.11, 4.1.1.15
   L-Aspartate + H+ → beta-Alanine + CO2  (cytosol)
   Genes: ERH30431.1
2. (R)-Pantoate:beta-alanine ligase (AMP-forming), EC 6.3.2.1
   Pantoate + ATP + beta-Alanine → PPi + AMP + 2 H+ + PAN  (cytosol)
   Genes: ERH30432.1
Subsystem: beta-Alanine metabolism

1. pyruvic (cytochrome b1) dehydrogenase, EC 1.2.2.2, 1.2.5.1
   H2O + Pyruvate + Ubiquinone-8 → CO2 + Acetate + Ubiquinol-8  (cytosol)
   Genes: ERH29225.1
Subsystem: pyruvate to cytochrome bo oxidase electron transfer

1. acyl-coenzyme A ligase, EC 6.2.1.3
   ATP + CoA + ocdca → strcoa + PPi + AMP + H+  (cytosol)
   Genes: ERH28881.1 or ERH28882.1 or ERH26251.1 or ERH29657.1 or ERH33106.1 or ERH30622.1
2. acyl-coenzyme A ligase, EC 6.2.1.3
   ATP + CoA + Myristic acid → Myristoyl-CoA + PPi + AMP + H+  (cytosol)
   Genes: ERH28881.1 or ERH28882.1 or ERH26251.1 or ERH29657.1 or ERH33106.1 or ERH30622.1
Subsystem: long-chain fatty acid activation

1. 4-Nitrophenyl phosphate phosphohydrolase, EC 3.1.3.1, 3.1.3.2, 3.1.3.41
   4-Nitrophenyl phosphate + H2O → PNP + Phosphate  (cytosol)
   Genes: ERH29637.1
Subsystem: Aminobenzoate degradation

1. (S)-dihydroorotate:quinone oxidoreductase, EC 1.3.3.1, 1.3.5.2
   S-Dihydroorotate + Ubiquinone-8 → Orotate + Ubiquinol-8  (cytosol)
   Genes: ERH31628.1
Subsystem: superpathway of histidine, purine, and pyrimidine biosynthesis

1. glycinamide ribonucleotide transformylase, EC 2.1.2.-
   ATP + Formate + GAR → ADP + Phosphate + H+ + N-Formyl-GAR  (cytosol)
   Genes: ERH28885.1
Subsystem: superpathway of purine nucleotides de novo biosynthesis II

1. D-glucose-6-phosphate:NADP+ 1-oxidoreductase, EC 1.1.1.363, 1.1.1.49
   NADP + D-glucose-6-phosphate ⇌ NADPH + H+ + 6-phospho-D-glucono-1-5-lactone  (cytosol)
   Genes: ERH28896.1
Subsystem: pentose phosphate pathway (oxidative branch) I

1. rxn41683_c0
   H+ + Molybdopterin + Mo-molybdopterin ⇌ H2O + bis(molybdenum cofactor)  (cytosol)
   Genes: ERH26013.1
2. rxn44539_c0, EC 2.7.7.77
   bis(molybdenum cofactor) + 2 GTP ⇌ bis(guanylyl molybdopterin) cofactor + 2 PPi  (cytosol)
   Genes: ERH26013.1
Subsystem: bis(guanylyl molybdenum cofactor) biosynthesis

1. MobA, EC 2.7.7.77
   GTP + Mo-molybdopterin ⇌ MGD + PPi  (cytosol)
   Genes: ERH26013.1
Subsystem: guanylyl molybdenum cofactor biosynthesis

1. pyruvate:NAD+ 2-oxidoreductase (CoA-acetylating), EC 1.2.1.-, 1.2.1.M10, 1.2.4.1
   NAD + CoA + Pyruvate → NADH + CO2 + Acetyl-CoA  (cytosol)
   Genes: ERH21249.1 or ERH21192.1 or ERH29669.1 or ERH33110.1 or ERH21248.1
Subsystem: pyruvate fermentation to acetate and lactate I

1. rxn43581_c0, EC 1.17.7.3
   Oxidized-flavodoxins + H2O + 1-Hydroxy-2-methyl-2-butenyl 4-diphosphate ⇌ Reduced-flavodoxins + 2 H+ + 2-C-methyl-D-erythritol2-4-cyclodiphosphate  (cytosol)
   Genes: ERH33120.1
Subsystem: methylerythritol phosphate pathway I

1. RXN0-5298, EC 5.1.3.-, 5.1.3.29
   6-deoxy-alpha-L-galactopyranose ⇌ 6-deoxy-beta-L-galactopyranose  (cytosol)
   Genes: ERH23424.1
Subsystem: superpathway of fucose and rhamnose degradation

1. octanoyl:GcvH transferase, EC 2.3.1.181
   Gcv-H + Octanoyl-ACP ⇌ N(6)-octanoyl-L-lysine residue + H+ + ACP  (cytosol)
   Genes: ERH33103.1
Subsystem: lipoate biosynthesis and incorporation III (Bacillus)

1. maltodextrin phosphorylase, EC 2.4.1.1
   Phosphate + Maltotetraose → Glucose-1-phosphate + Amylotriose  (cytosol)
   Genes: ERH24531.1
Subsystem: glycogen degradation I

1. carbamate hydro-lyase, EC 3.5.1.110, 4.2.1.104
   Carbamate + 2 H+ → CO2 + NH3  (cytosol)
2. ammonia:ferricytochrome-c oxidoreductase, EC 1.7.2.2
   6 Cytochrome c2+ + 8 H+ + Nitrite → 6 Cytochrome c3+ + 2 H2O + NH3  (cytosol)
Subsystem: Nitrogen metabolism

1. 6-Amino-2-oxohexanoate cyclation
   2-Oxo-6-aminocaproate → delta1-Piperideine-2-carboxylate + H2O + H+  (cytosol)
Subsystem: Lysine degradation

1. rxn02989
   2-Amino-3-carboxymuconate semialdehyde → Quinolinate + H2O  (cytosol)
Subsystem: Tryptophan metabolism

1. RXN-8243
   H2O2 + 2-Oxo-6-aminocaproate → 5-Aminopentanoate + H2O + CO2  (cytosol)
Subsystem: L-lysine degradation VII

1. UDP-N-acetyl-D-mannosamine:N-acetyl-beta-D-glucosaminyldiphosphoundecaprenol beta-1,4-N-acetylmannosaminyltransferase, EC 2.4.1.187
   UDP-N-acetyl-D-mannosamine + Undecaprenyl diphospho N-acetyl-glucosamine → N-Acetyl-beta-D-mannosaminyl-1,4-N-acetyl-D- glucosaminyldiphosphoundecaprenol + UDP  (cytosol)
Subsystem: poly(ribitol phosphate) wall teichoic acid biosynthesis I (B. subtilis)

1. Farnesyl diphosphate:Isopentenyl diphosphate farnesyl cistransferase, EC 2.5.1.-
   Isopentenyldiphosphate + Farnesyldiphosphate → trans,trans,cis-Geranylgeranyl diphosphate + PPi + H+  (cytosol)
Subsystem: rubber biosynthesis

1. pyridoxal 5'-phosphate synthase (glutamine hydrolyzing), EC 4.3.3.6
   L-Glutamine + ribose-5-phosphate + Glyceraldehyde3-phosphate → 3 H2O + Phosphate + Pyridoxal phosphate + L-Glutamate + H+  (cytosol)
Subsystem: pyridoxal 5'-phosphate biosynthesis II

1. phosphate:oxaloacetate carboxy-lyase (phosphorylating), EC 4.1.1.31
   Phosphate + Oxaloacetate → Phosphoenolpyruvate + H2CO3  (cytosol)
Subsystem: mixed acid fermentation

1. rxn41492_c0
   Dehydroalanine → 2-iminiopropanoate  (cytosol)
2. rxn44493_c0
   H2O + 2-iminiopropanoate → NH3 + Pyruvate  (cytosol)
Subsystem: L-methionine biosynthesis I

1. rxn47875_c0
   L-Cysteine → H+ + H2S + Dehydroalanine  (cytosol)
Subsystem: L-cysteine degradation II